Cysteine and methionine metabolism in Herbaspirillum seropedicae (strain SmR1)
Subsystem of Path2Models BMID000000142011, a genome-scale metabolic model of Herbaspirillum seropedicae (strain SmR1). It holds 31 reactions and 45 genes.
The model assigns no subsystems; reactions are grouped by the KEGG pathway of their KEGG reaction, so a group may be only a fragment of its pathway. Arrows are two-way because the pipeline did not curate directions.

1. ATP:L-aspartate 4-phosphotransferase, EC 2.7.2.4
   ATP + L-aspartate(1-) <-> 4-phosphonato-L-aspartic acid(2-) + ADP  (intracellular)
   Genes: Hsero_2141 or MetaCyc_GCTT_2141_MONOMER
   KEGG R00480

2. L-Aspartate-4-semialdehyde:NADP+ oxidoreductase (phosphorylating), EC 1.2.1.11
   H(+) + 4-phosphonato-L-aspartic acid(2-) + NADPH <-> L-aspartate 4-semialdehyde + NADP(+) + phosphate  (intracellular)
   Genes: Hsero_3296 or MetaCyc_GCTT_3296_MONOMER
   KEGG R02291

3. L-Homoserine:NAD+ oxidoreductase, EC 1.1.1.3
   H(+) + NADH(2-) + L-aspartate 4-semialdehyde <-> L-homoserine zwitterion + NAD(+)  (intracellular)
   Genes: Hsero_2094
   KEGG R01773

4. L-homoserine:NADP+ oxidoreductase, EC 1.1.1.3
   H(+) + L-aspartate 4-semialdehyde + NADPH <-> L-homoserine zwitterion + NADP(+)  (intracellular)
   Genes: Hsero_2094 or MetaCyc_GCTT_2094_MONOMER
   KEGG R01775

5. Acetyl-CoA:L-homoserine O-acetyltransferase, EC 2.3.1.31
   CoA + O-acetyl-L-homoserine zwitterion <-> acetyl-CoA(4-) + L-homoserine zwitterion  (intracellular)
   Genes: Hsero_0091 or Hsero_1069 or MetaCyc_GCTT_91_MONOMER or MetaCyc_GCTT_1069_MONOMER or MetaCyc_GCTT_3285_MONOMER
   KEGG R01776

6. acetyl-CoA:L-serine O-acetyltransferase, EC 2.3.1.30
   CoA + O-acetyl-L-serine zwitterion <-> acetyl-CoA(4-) + L-serine  (intracellular)
   Genes: Hsero_1580 or Hsero_1864 or Hsero_2009 or Hsero_2335 or MetaCyc_GCTT_1580_MONOMER or MetaCyc_GCTT_1864_MONOMER or MetaCyc_GCTT_2009_MONOMER or MetaCyc_GCTT_2335_MONOMER
   KEGG R00586

7. Methylthioadenosine methylthioribohydrolase, EC 3.2.2.16, 3.2.2.9
   adenine + 5-S-methyl-5-thio-alpha-D-ribofuranose <-> 5'-S-methyl-5'-thioadenosine + H2O  (intracellular)
   Genes: Hsero_4350
   KEGG R01401

8. S-adenosylmethioninamine:putrescine 3-aminopropyltransferase, EC 2.5.1.16
   H(+) + spermidine(3+) + 5'-S-methyl-5'-thioadenosine <-> putrescine + S-adenosylmethioninaminium  (intracellular)
   Genes: MetaCyc_GCTT_1793_MONOMER
   KEGG R01920

9. S-adenosyl-L-methionine carboxy-lyase [(5-deoxy-5-adenosyl)(3-aminopropyl)methylsulfonium-forming], EC 4.1.1.50
   H(+) + S-adenosyl-L-methionine <-> CO(2) + S-adenosylmethioninaminium  (intracellular)
   KEGG R00178

10. L-cystathionine L-homocysteine-lyase (deaminating; pyruvate-forming), EC 4.4.1.8
   H2O + L-cystathionine dizwitterion <-> homocysteine zwitterion + NH4(+) + pyruvate  (intracellular)
   Genes: Hsero_2990 or MetaCyc_GCTT_2990_MONOMER
   KEGG R01286

11. 5-Methyltetrahydrofolate:L-homocysteine S-methyltransferase, EC 2.1.1.13, 2.1.1.14
   L-methionine zwitterion + (6S)-5,6,7,8-tetrahydrofolate <-> homocysteine zwitterion + 5-methyltetrahydrofolate(2-)  (intracellular)
   Genes: Hsero_4349 or Hsero_0560 or MetaCyc_GCTT_4349_MONOMER
   KEGG R00946

12. 5-Methyltetrahydropteroyltri-L-glutamate:L-homocysteine S-methyltransferase, EC 2.1.1.14
   homocysteine zwitterion + 5-methyltetrahydropteroyltri-L-glutamate(4-) <-> tetrahydropteroyltri-L-glutamate(4-) + L-methionine zwitterion  (intracellular)
   Genes: Hsero_0560 or Hsero_4349 or MetaCyc_GCTT_560_MONOMER
   KEGG R04405

13. R07396, EC 2.6.1.2, 2.6.1.42, 2.6.1.5, 2.6.1.57, 2.6.1.6, 2.6.1.73
   4-methylthio-2-oxobutanoate + L-glutamate <-> 2-oxoglutarate + L-methionine zwitterion  (intracellular)
   Genes: Hsero_3157 or Hsero_4404
   KEGG R07396

14. L-cysteate:2-oxoglutarate aminotransferase, EC 2.6.1.1
   2-oxoglutarate + L-cysteate(1-) <-> 3-sulfonatopyruvate(2-) + L-glutamate  (intracellular)
   Genes: MetaCyc_GCTT_3583_MONOMER or MetaCyc_GCTT_2093_MONOMER
   KEGG R02433

15. ATP:L-methionine S-adenosyltransferase, EC 2.5.1.6
   H2O + ATP + L-methionine zwitterion <-> diphosphate(3-) + S-adenosyl-L-methionine + phosphate  (intracellular)
   Genes: Hsero_4290 or MetaCyc_GCTT_4290_MONOMER
   KEGG R00177

16. S-Adenosyl-L-methionine:L-homocysteine S-methyltransferase, EC 2.1.1.-, 2.1.1.10
   H(+) + S-adenosyl-L-homocysteine + L-methionine zwitterion <-> homocysteine zwitterion + S-adenosyl-L-methionine  (intracellular)
   Genes: Hsero_0560 or Hsero_4349
   KEGG R00650

17. S-Adenosyl-L-homocysteine hydrolase, EC 3.3.1.1
   S-adenosyl-L-homocysteine + H2O <-> homocysteine zwitterion + adenosine  (intracellular)
   Genes: Hsero_4289 or MetaCyc_GCTT_3417_MONOMER or MetaCyc_GCTT_4289_MONOMER
   KEGG R00192

18. O-acetyl-L-homoserine:hydrogen sulfide S-(3-amino-3-carboxypropyl)transferase, EC 2.5.1.49, 4.2.99.10, 4.2.99.8
   O-acetyl-L-homoserine zwitterion + hydrogen sulfide <-> homocysteine zwitterion + acetate  (intracellular)
   Genes: Hsero_3285 or Hsero_3669 or MetaCyc_GCTT_3669_MONOMER
   KEGG R01287

19. O3-acetyl-L-serine:hydrogen-sulfide 2-amino-2-carboxyethyltransferase, EC 2.5.1.47, 2.5.1.49, 2.5.1.65, 4.2.99.8
   acetate + L-cysteine zwitterion <-> O-acetyl-L-serine zwitterion + hydrogen sulfide  (intracellular)
   Genes: Hsero_0982 or MetaCyc_GCTT_982_MONOMER
   KEGG R00897

20. O3-Acetyl-L-serine acetate-lyase (adding hydrogen sulfide), EC 2.5.1.47, 2.5.1.48
   H(+) + S-sulfo-L-cysteine + acetate <-> trioxidosulfanidosulfate(1-) + O-acetyl-L-serine zwitterion  (intracellular)
   Genes: Hsero_0982 or MetaCyc_GCTT_982_MONOMER
   KEGG R03132

21. 3-Mercaptopyruvate:cyanide sulfurtransferase, EC 2.8.1.2
   pyruvate + trioxidosulfanidosulfate(1-) <-> 3-mercaptopyruvate + HSO(3)(-)  (intracellular)
   Genes: Hsero_3836
   KEGG R03105

22. O-acetyl-L-homoserine acetate-lyase (L-homocysteine forming), EC 2.5.1.49
   H(+) + thioredoxin + trioxidosulfanidosulfate(1-) + O-acetyl-L-homoserine zwitterion <-> homocysteine zwitterion + thioredoxin disulfide + acetate + HSO(3)(-)  (intracellular)
   Genes: Hsero_3285 or Hsero_3669
   KEGG R02026

23. Trimethylaminoacetate:L-homosysteine S-methyltransferase, EC 2.1.1.5
   homocysteine zwitterion + betaine <-> N,N-dimethylglycine zwitterion + L-methionine zwitterion  (intracellular)
   Genes: Hsero_0560 or Hsero_4349
   KEGG R02821

24. L-Methionine:oxygen oxidoreductase (deaminating), EC 1.4.3.2
   H2O + dioxygen + L-methionine zwitterion <-> NH4(+) + hydrogen peroxide + 4-methylthio-2-oxobutanoate  (intracellular)
   Genes: Hsero_3157 or Hsero_4404
   KEGG R00648

25. L-Cystine L-Cysteine-lyase (deaminating), EC 4.4.1.1, 4.4.1.8
   H2O + L-cystine zwitterion <-> NH4(+) + pyruvate + 3-disulfanyl-L-alanine zwitterion  (intracellular)
   Genes: Hsero_2990
   KEGG R02408

26. L-Cysteine hydrogen-sulfide-lyase (deaminating; pyruvate-forming), EC 4.1.99.1, 4.4.1.1, 4.4.1.8
   H2O + L-cysteine zwitterion <-> H(+) + NH4(+) + pyruvate + hydrogen sulfide  (intracellular)
   Genes: Hsero_2990
   KEGG R00782

27. N-Formyl-L-methionine amidohydrolase, EC 3.5.1.31
   H2O + N-formyl-L-methioninate <-> formate + L-methionine zwitterion  (intracellular)
   Genes: MetaCyc_GCTT_2169_MONOMER or MetaCyc_GCTT_4680_MONOMER
   KEGG R00653

28. S-(5-deoxy-D-ribos-5-yl)-L-homocysteine homocysteine-lyase [(4S)-4,5-dihydroxypentan-2,3-dione-forming], EC 4.4.1.21
   homocysteine zwitterion + (S)-4,5-dihydroxypentane-2,3-dione <-> S-(5-deoxy-D-ribos-5-yl)-L-homocysteine zwitterion  (intracellular)
   KEGG R01291

29. S-Adenosyl-L-homocysteine homocysteinylribohydrolase, EC 3.2.2.9
   adenine + S-(5-deoxy-D-ribos-5-yl)-L-homocysteine zwitterion <-> S-adenosyl-L-homocysteine + H2O  (intracellular)
   Genes: Hsero_4350 or MetaCyc_GCTT_4350_MONOMER
   KEGG R00194

30. 5-Methylthio-5-deoxy-D-ribose-1-phosphate ketol-isomerase, EC 5.3.1.23
   S-methyl-5-thio-alpha-D-ribose 1-phosphate(2-) <-> S-methyl-5-thio-D-ribulose 1-phosphate(2-)  (intracellular)
   KEGG R04420

31. O-Succinyl-L-homoserine succinate-lyase (adding cysteine), EC 2.5.1.48, 4.2.99.9
   H(+) + succinate(2-) + L-cystathionine dizwitterion <-> L-cysteine zwitterion + O-succinyl-L-homoserinate(1-)  (intracellular)
   Genes: MetaCyc_GCTT_2990_MONOMER
   KEGG R03260

Genes: Hsero_2141, MetaCyc_GCTT_2141_MONOMER, Hsero_3296, MetaCyc_GCTT_3296_MONOMER, Hsero_2094, MetaCyc_GCTT_2094_MONOMER, Hsero_3157, Hsero_4404, Hsero_4350, Hsero_4349, Hsero_0560, MetaCyc_GCTT_4349_MONOMER, Hsero_2990, MetaCyc_GCTT_2990_MONOMER, MetaCyc_GCTT_560_MONOMER, Hsero_4290, MetaCyc_GCTT_4290_MONOMER, Hsero_4289, MetaCyc_GCTT_3417_MONOMER, MetaCyc_GCTT_4289_MONOMER, MetaCyc_GCTT_4350_MONOMER, Hsero_0982, MetaCyc_GCTT_982_MONOMER, Hsero_1580, Hsero_1864, Hsero_2009, Hsero_2335, MetaCyc_GCTT_1580_MONOMER, MetaCyc_GCTT_1864_MONOMER, MetaCyc_GCTT_2009_MONOMER, MetaCyc_GCTT_2335_MONOMER, Hsero_3836, Hsero_0091, Hsero_1069, MetaCyc_GCTT_91_MONOMER, MetaCyc_GCTT_1069_MONOMER, MetaCyc_GCTT_3285_MONOMER, Hsero_3285, Hsero_3669, MetaCyc_GCTT_3669_MONOMER, MetaCyc_GCTT_2169_MONOMER, MetaCyc_GCTT_4680_MONOMER, MetaCyc_GCTT_3583_MONOMER, MetaCyc_GCTT_2093_MONOMER, MetaCyc_GCTT_1793_MONOMER